A KEGG organism pathway
Organism: Aeromonas allosaccharophila (Prokaryotes > Bacteria > other Gammaproteobacteria > Aeromonas) (part 2 of 2)
Projected from a reference pathway through KEGG orthologs, so not all of it need apply to this organism.

Further reactions
- Pyruvate <=> Phosphoenolpyruvate. ATP + Pyruvate <=> ADP + Phosphoenolpyruvate (R00200, EC 2.7.1.40). Catalysed by pyruvate kinase: pykF (I6G90_00650), pyk (I6G90_09980), pyk (I6G90_15675).
- Pyruvate <=> Acetyl-CoA. Pyruvate + CoA + NAD+ <=> Acetyl-CoA + CO2 + NADH + H+ (R00209, EC 1.2.1.104). Catalysed by pyruvate dehydrogenase E1 component: aceE (I6G90_13910); dihydrolipoyl dehydrogenase: lpdA (I6G90_13900); pyruvate dehydrogenase E2 component (dihydrolipoyllysine-residue acetyltransferase): aceF (I6G90_13905).
- Pyruvate <=> Acetyl-CoA. Acetyl-CoA + Formate <=> CoA + Pyruvate (R00212, EC 2.3.1.54). Catalysed by formate C-acetyltransferase: pflB (I6G90_03805), pflB (I6G90_09745).
- Succinate semialdehyde <=> Succinate. Succinate semialdehyde + NAD+ + H2O <=> Succinate + NADH + H+ (R00713, EC 1.2.1.16). Catalysed by succinate-semialdehyde dehydrogenase / glutarate-semialdehyde dehydrogenase: I6G90_00725.
- Succinate semialdehyde <=> Succinate. Succinate semialdehyde + NADP+ + H2O <=> Succinate + NADPH + H+ (R00714, EC 1.2.1.16, 1.2.1.79). Catalysed by succinate-semialdehyde dehydrogenase / glutarate-semialdehyde dehydrogenase: I6G90_00725.
- L-Glutamate <=> L-Glutamine. 2 L-Glutamate + NADP+ <=> L-Glutamine + 2-Oxoglutarate + NADPH + H+ (R00114, EC 1.4.1.13). Catalysed by glutamate synthase (NADPH) large chain: gltB; glutamate synthase (NADPH) small chain: I6G90_03015.
- L-Glutamate <=> 2-Oxoglutarate. L-Glutamate + NAD+ + H2O <=> 2-Oxoglutarate + Ammonia + NADH + H+ (R00243, EC 1.4.1.2). Catalysed by glutamate dehydrogenase: I6G90_04910.
- 2-Oxoglutarate <=> Succinyl-CoA. 2-Oxoglutarate + CoA + NAD+ <=> Succinyl-CoA + CO2 + NADH + H+ (R08549, EC 1.2.1.105). Catalysed by 2-oxoglutarate dehydrogenase E1 component: sucA (I6G90_06060); dihydrolipoyl dehydrogenase: lpdA; 2-oxoglutarate dehydrogenase E2 component (dihydrolipoamide succinyltransferase): odhB (I6G90_06055).
- L-Glutamate <=> 4-Aminobutanoate. L-Glutamate <=> 4-Aminobutanoate + CO2 (R00261, EC 4.1.1.15). Catalysed by glutamate decarboxylase: I6G90_20420.
- 4-Aminobutanoate <=> Succinate semialdehyde. 4-Aminobutanoate + 2-Oxoglutarate <=> Succinate semialdehyde + L-Glutamate (R01648, EC 2.6.1.19). Catalysed by 4-aminobutyrate aminotransferase / (S)-3-amino-2-methylpropionate transaminase / 5-aminovalerate transaminase: gabT.
- L-Glutamate <=> L-Glutamyl-tRNA(Glu). tRNA(Glu) + L-Glutamate + ATP <=> L-Glutamyl-tRNA(Glu) + Diphosphate + AMP (R05578, EC 6.1.1.17). Catalysed by glutamyl-tRNA synthetase: gltX (I6G90_19910).
- L-Glutamyl-tRNA(Glu) <=> (S)-4-Amino-5-oxopentanoate. L-Glutamyl-tRNA(Glu) + NADPH + H+ <=> (S)-4-Amino-5-oxopentanoate + tRNA(Glu) + NADP+ (R04109, EC 1.2.1.70). Catalysed by glutamyl-tRNA reductase: hemA (I6G90_10435).
- (S)-4-Amino-5-oxopentanoate <=> 5-Aminolevulinate. 5-Aminolevulinate <=> (S)-4-Amino-5-oxopentanoate (R02272, EC 5.4.3.8). Catalysed by glutamate-1-semialdehyde 2,1-aminomutase: hemL (I6G90_18215).
- 5-Aminolevulinate <=> Porphobilinogen. 2 5-Aminolevulinate <=> Porphobilinogen + 2 H2O (R00036, EC 4.2.1.24). Catalysed by porphobilinogen synthase: hemB (I6G90_16125).
- Porphobilinogen <=> Hydroxymethylbilane. 4 Porphobilinogen + H2O <=> Hydroxymethylbilane + 4 Ammonia (R00084, EC 2.5.1.61). Catalysed by hydroxymethylbilane synthase: hemC (I6G90_14305).
- Hydroxymethylbilane <=> Uroporphyrinogen III. Hydroxymethylbilane <=> Uroporphyrinogen III + H2O (R03165, EC 4.2.1.75). Catalysed by uroporphyrinogen-III synthase: I6G90_14310.
- Uroporphyrinogen III <=> Precorrin 2. 2 S-Adenosyl-L-methionine + Uroporphyrinogen III <=> 2 S-Adenosyl-L-homocysteine + Precorrin 2 (R03194, EC 2.1.1.107). Catalysed by uroporphyrin-III C-methyltransferase / precorrin-2 dehydrogenase / sirohydrochlorin ferrochelatase: cobA (I6G90_12525), cobA (I6G90_15295); uroporphyrin-III C-methyltransferase: I6G90_14315.
- Precorrin 2 <=> Sirohydrochlorin. Precorrin 2 + NAD+ <=> Sirohydrochlorin + NADH + H+ (R03947, EC 1.3.1.76). Catalysed by uroporphyrin-III C-methyltransferase / precorrin-2 dehydrogenase / sirohydrochlorin ferrochelatase: cobA.
- Isocitrate <=> Glyoxylate. Isocitrate <=> Succinate + Glyoxylate (R00479, EC 4.1.3.1). Catalysed by isocitrate/methylisocitrate lyase: aceA.
- Isocitrate <=> 2-Oxoglutarate. Isocitrate + NAD+ <=> 2-Oxoglutarate + CO2 + NADH + H+ (R00709, EC 1.1.1.41). Catalysed by isocitrate dehydrogenase (NAD+): I6G90_11230.
- 3-Phospho-D-glycerate <=> 3-Phosphonooxypyruvate. 3-Phospho-D-glycerate + NAD+ <=> 3-Phosphonooxypyruvate + NADH + H+ (R01513, EC 1.1.1.95). Catalysed by D-3-phosphoglycerate dehydrogenase / 2-oxoglutarate reductase: serA (I6G90_08195), I6G90_20020.
- Glycerone phosphate <=> Methylglyoxal. Glycerone phosphate <=> Methylglyoxal + Orthophosphate (R01016, EC 4.2.3.3). Catalysed by methylglyoxal synthase: I6G90_13380.
- D-Ribose 5-phosphate <=> 5-Phospho-alpha-D-ribose 1-diphosphate. ATP + D-Ribose 5-phosphate <=> AMP + 5-Phospho-alpha-D-ribose 1-diphosphate (R01049, EC 2.7.6.1). Catalysed by ribose-phosphate pyrophosphokinase: I6G90_10455.
- L-Serine <=> O-Acetyl-L-serine. L-Serine + Acetyl-CoA <=> O-Acetyl-L-serine + CoA (R00586, EC 2.3.1.30). Catalysed by serine O-acetyltransferase: cysE (I6G90_16605).
- Hydrogen sulfide + O-Acetyl-L-serine <=> Acetate + L-Cysteine. O-Acetyl-L-serine + Hydrogen sulfide <=> L-Cysteine + Acetate (R00897, EC 2.5.1.47). Catalysed by cysteine synthase: cysK (I6G90_00620).
- L-Serine <=> 5,10-Methylenetetrahydromethanopterin. L-Serine + 5,6,7,8-Tetrahydromethanopterin <=> 5,10-Methylenetetrahydromethanopterin + Glycine + H2O (R09099, EC 2.1.2.1). Catalysed by glycine hydroxymethyltransferase: I6G90_20145.
- 2-Phospho-D-glycerate <=> 3-Phospho-D-glycerate (R01518, EC 5.4.2.12). Catalysed by 2,3-bisphosphoglycerate-independent phosphoglycerate mutase: gpmM (I6G90_14905).
- alpha-D-Glucose 6-phosphate <=> beta-D-Fructose 6-phosphate (R02740, EC 5.3.1.9). Catalysed by glucose-6-phosphate isomerase: pgi; glucose-6-phosphate isomerase, archaeal: I6G90_04590.
- Homogentisate <=> 4-Maleylacetoacetate. Homogentisate + Oxygen <=> 4-Maleylacetoacetate (R02519, EC 1.13.11.5). Catalysed by homogentisate 1,2-dioxygenase: I6G90_07505.
- 4-Maleylacetoacetate <=> 4-Fumarylacetoacetate (R03181, EC 5.2.1.2). Catalysed by maleylacetoacetate isomerase: maiA (I6G90_07495).
- 4-Hydroxybenzoate <=> Phenol. 4-Hydroxybenzoate <=> Phenol + CO2 (R01238, EC 4.1.1.61). Catalysed by flavin prenyltransferase: I6G90_12280.
- Formate <=> CO2. Formate + NAD+ <=> H+ + CO2 + NADH (R00519, EC 1.17.1.9). Catalysed by formate dehydrogenase major subunit: I6G90_10060; formate dehydrogenase iron-sulfur subunit: I6G90_10055; formate dehydrogenase subunit gamma: I6G90_10050.
- S-(Hydroxymethyl)glutathione <=> S-Formylglutathione. S-(Hydroxymethyl)glutathione + NAD+ <=> S-Formylglutathione + NADH + H+ (R06983, EC 1.1.1.284). Catalysed by S-(hydroxymethyl)glutathione dehydrogenase / alcohol dehydrogenase: I6G90_16720.
- S-Formylglutathione <=> Formate. S-Formylglutathione + H2O <=> Formate + Glutathione (R00527, EC 3.1.2.12). Catalysed by S-formylglutathione hydrolase: fghA (I6G90_16715).
- D-Gluconic acid <=> 6-Phospho-D-gluconate. ATP + D-Gluconic acid <=> ADP + 6-Phospho-D-gluconate (R01737, EC 2.7.1.12). Catalysed by gluconokinase: I6G90_14935.
- 2-Dehydro-3-deoxy-D-gluconate <=> (4S)-4,6-Dihydroxy-2,5-dioxohexanoate. 2-Dehydro-3-deoxy-D-gluconate + NAD+ <=> (4S)-4,6-Dihydroxy-2,5-dioxohexanoate + NADH + H+ (R01542, EC 1.1.1.127). Catalysed by 2-dehydro-3-deoxy-D-gluconate 5-dehydrogenase: kduD (I6G90_05800).
- L-Aspartate 4-semialdehyde <=> (2S,4S)-4-Hydroxy-2,3,4,5-tetrahydrodipicolinate. L-Aspartate 4-semialdehyde + Pyruvate <=> (2S,4S)-4-Hydroxy-2,3,4,5-tetrahydrodipicolinate + H2O (R10147, EC 4.3.3.7). Catalysed by 4-hydroxy-tetrahydrodipicolinate synthase: I6G90_18290, dapA (I6G90_19555).
- 3-Hydroxypimeloyl-CoA <=> 3-Oxopimeloyl-CoA. 3-Hydroxypimeloyl-CoA + NAD+ <=> 3-Oxopimeloyl-CoA + NADH + H+ (R05305, EC 1.1.1.35). Catalysed by 3-hydroxyacyl-CoA dehydrogenase / enoyl-CoA hydratase / 3-hydroxybutyryl-CoA epimerase: fadJ; 3-hydroxyacyl-CoA dehydrogenase / enoyl-CoA hydratase / 3-hydroxybutyryl-CoA epimerase / enoyl-CoA isomerase: fadB.
- 3-Oxopimeloyl-CoA <=> Glutaryl-CoA. 3-Oxopimeloyl-CoA + CoA <=> Glutaryl-CoA + Acetyl-CoA (R05586, EC 2.3.1.16). Catalysed by acetyl-CoA acyltransferase: fadI, fadA.
- Xanthine <=> Urate. Xanthine + NAD+ + H2O <=> Urate + NADH + H+ (R02103, EC 1.17.1.4). Catalysed by xanthine dehydrogenase molybdenum-binding subunit: xdhA (I6G90_04255); xanthine dehydrogenase FAD-binding subunit: xdhB (I6G90_04260); xanthine dehydrogenase iron-sulfur-binding subunit: xdhC (I6G90_04265).
- Ammonia <=> L-Glutamine. ATP + L-Glutamate + Ammonia <=> ADP + Orthophosphate + L-Glutamine (R00253, EC 6.3.1.2). Catalysed by glutamine synthetase: I6G90_15100, glnA (I6G90_16945).
- Acrylic acid <=> Acrylamide. Acrylic acid + Ammonia <=> Acrylamide + H2O (R05551, EC 3.5.1.4). Catalysed by amidase: I6G90_12025.
- 3'-Phosphoadenylyl sulfate <=> Adenylyl sulfate. 3'-Phosphoadenylyl sulfate + H2O <=> Adenylyl sulfate + Orthophosphate (R00508, EC 3.1.3.7). Catalysed by 3'(2'), 5'-bisphosphate nucleotidase: cysQ (I6G90_18330), cysQ (I6G90_20405).
- O-Succinyl-L-homoserine + Hydrogen sulfide <=> L-Homocysteine + Succinate (R01288, EC 2.5.1.48). Catalysed by cystathionine gamma-synthase: metB (I6G90_18315).
- Hydrogen sulfide <=> Sulfite. Sulfite + 3 NADH + 3 H+ <=> Hydrogen sulfide + 3 NAD+ + 3 H2O (R10146). Catalysed by anaerobic sulfite reductase subunit C: asrC; anaerobic sulfite reductase subunit A: asrA; anaerobic sulfite reductase subunit B: asrB.
- Hydrogen sulfide <=> Sulfur. Hydrogen sulfide + NAD+ <=> Sulfur + NADH + H+ (R10419, EC 1.8.1.18). Catalysed by CoA-dependent NAD(P)H sulfur oxidoreductase: I6G90_17185.
- Hydrogen sulfide <=> Sulfur. Hydrogen sulfide + NADP+ <=> Sulfur + NADPH + H+ (R10438, EC 1.8.1.18). Catalysed by CoA-dependent NAD(P)H sulfur oxidoreductase: I6G90_17185.
- Thiosulfate <=> Sulfite. Thiosulfate + Cyanide ion <=> Sulfite + Thiocyanate (R01931, EC 2.8.1.1). Catalysed by thiosulfate sulfurtransferase: glpE (I6G90_16210).
- Carbamoyl phosphate <=> Ammonia + CO2. ATP + Ammonia + HCO3- <=> ADP + Carbamoyl phosphate + H2O (R00150, EC 2.7.2.2). Catalysed by carbamate kinase: arcC (I6G90_04195), arcC (I6G90_17070).
- D-Glucose 1-phosphate <=> UDP-glucose. UTP + D-Glucose 1-phosphate <=> Diphosphate + UDP-glucose (R00289, EC 2.7.7.9). Catalysed by UTP--glucose-1-phosphate uridylyltransferase: galU (I6G90_19510).
- UDP-glucose <=> UDP-glucuronate. UDP-glucose + H2O + 2 NAD+ <=> UDP-glucuronate + 2 NADH + 2 H+ (R00286, EC 1.1.1.22). Catalysed by UDPglucose 6-dehydrogenase: I6G90_19960.
- O-Phospho-L-serine <=> L-Serine. O-Phospho-L-serine + H2O <=> L-Serine + Orthophosphate (R00582, EC 3.1.3.3). Catalysed by phosphoserine phosphatase: serB (I6G90_18990).
- (R)-Lactate <=> Pyruvate. (R)-Lactate + NAD+ <=> Pyruvate + NADH + H+ (R00704, EC 1.1.1.28). Catalysed by D-lactate dehydrogenase: I6G90_15125.
- Ethanol <=> Acetaldehyde. Ethanol + NAD+ <=> Acetaldehyde + NADH + H+ (R00754, EC 1.1.1.1). Catalysed by S-(hydroxymethyl)glutathione dehydrogenase / alcohol dehydrogenase: I6G90_16720; acetaldehyde dehydrogenase / alcohol dehydrogenase: adhE; alcohol dehydrogenase: yiaY (I6G90_01420).
- D-Fructose 1-phosphate <=> Glycerone phosphate. D-Fructose 1-phosphate <=> Glycerone phosphate + D-Glyceraldehyde (R02568, EC 4.1.2.13). Catalysed by fructose-bisphosphate aldolase, class II: fbaA.
- alpha-D-Glucose <=> beta-D-Glucose (R01602, EC 5.1.3.3). Catalysed by aldose 1-epimerase: galM (I6G90_15210).
- beta-D-Glucose <=> beta-D-Glucose 6-phosphate. ATP + beta-D-Glucose <=> ADP + beta-D-Glucose 6-phosphate (R01600, EC 2.7.1.2). Catalysed by glucokinase: glk (I6G90_09990).
- beta-D-Glucose <=> beta-D-Glucose 6-phosphate. Polyphosphate + beta-D-Glucose <=> Polyphosphate + beta-D-Glucose 6-phosphate (R02187, EC 2.7.1.63). Catalysed by polyphosphate glucokinase: I6G90_19655.
- alpha-D-Glucose <=> alpha-D-Glucose 6-phosphate. ATP + alpha-D-Glucose <=> ADP + alpha-D-Glucose 6-phosphate (R01786, EC 2.7.1.2). Catalysed by glucokinase: glk.
- alpha-D-Glucose <=> alpha-D-Glucose 6-phosphate. Polyphosphate + alpha-D-Glucose <=> Polyphosphate + alpha-D-Glucose 6-phosphate (R02189, EC 2.7.1.63). Catalysed by polyphosphate glucokinase: I6G90_19655.
- D-Glucose 1-phosphate <=> alpha-D-Glucose 6-phosphate (R00959, EC 5.4.2.2). Catalysed by phosphoglucomutase: I6G90_01985.
- Butanal <=> Butanoyl-CoA. Butanal + CoA + NAD+ <=> Butanoyl-CoA + NADH + H+ (R01172, EC 1.2.1.10). Catalysed by acetaldehyde dehydrogenase (acetylating): I6G90_11525; acetaldehyde dehydrogenase / alcohol dehydrogenase: adhE.
- Butanoyl-CoA <=> Crotonoyl-CoA. Butanoyl-CoA + NAD+ <=> Crotonoyl-CoA + NADH + H+ (R01171, EC 1.3.1.44). Catalysed by enoyl-[acyl-carrier protein] reductase / trans-2-enoyl-CoA reductase (NAD+): I6G90_08810, I6G90_15560.
- Benzoyl phosphate <=> Benzoate. Benzoyl phosphate + H2O <=> Benzoate + Orthophosphate (R01421, EC 3.6.1.7). Catalysed by acylphosphatase: I6G90_04435.
- D-Glucuronate <=> D-Fructuronate (R01482, EC 5.3.1.12). Catalysed by glucuronate isomerase: uxaC.
- Pyridoxamine <=> Pyridoxal. Pyridoxamine + H2O + Oxygen <=> Pyridoxal + Ammonia + Hydrogen peroxide (R01710, EC 1.4.3.5). Catalysed by pyridoxamine 5'-phosphate oxidase: pdxH (I6G90_09730).
- Pyridoxine <=> Pyridoxal. Pyridoxine + Oxygen <=> Pyridoxal + Hydrogen peroxide (R01711, EC 1.4.3.5). Catalysed by pyridoxamine 5'-phosphate oxidase: pdxH.
- L-Homoserine <=> O-Phospho-L-homoserine. ATP + L-Homoserine <=> ADP + O-Phospho-L-homoserine (R01771, EC 2.7.1.39). Catalysed by homoserine kinase: thrB (I6G90_01035).
- O-Phospho-L-homoserine <=> L-Threonine. O-Phospho-L-homoserine + H2O <=> L-Threonine + Orthophosphate (R01466, EC 4.2.3.1). Catalysed by threonine synthase: thrC (I6G90_01040), I6G90_18395.
- L-Homoserine <=> L-Aspartate 4-semialdehyde. L-Homoserine + NAD+ <=> L-Aspartate 4-semialdehyde + NADH + H+ (R01773, EC 1.1.1.3). Catalysed by bifunctional aspartokinase / homoserine dehydrogenase 1: thrA; bifunctional aspartokinase / homoserine dehydrogenase 2: I6G90_18310.
- L-Homoserine <=> L-Aspartate 4-semialdehyde. L-Homoserine + NADP+ <=> L-Aspartate 4-semialdehyde + NADPH + H+ (R01775, EC 1.1.1.3). Catalysed by bifunctional aspartokinase / homoserine dehydrogenase 1: thrA; bifunctional aspartokinase / homoserine dehydrogenase 2: I6G90_18310.
- L-Homoserine <=> O-Succinyl-L-homoserine. Succinyl-CoA + L-Homoserine <=> CoA + O-Succinyl-L-homoserine (R01777, EC 2.3.1.46). Catalysed by homoserine O-succinyltransferase/O-acetyltransferase: metA (I6G90_13455).
- D-Mannonate <=> D-Fructuronate. D-Mannonate + NAD+ <=> D-Fructuronate + NADH + H+ (R02454, EC 1.1.1.57). Catalysed by fructuronate reductase: I6G90_00985.
- Trimethylamine N-oxide <=> Trimethylamine. Trimethylamine + 2 Ferricytochrome c + H2O <=> Trimethylamine N-oxide + 2 Ferrocytochrome c + 2 H+ (R02560, EC 1.7.2.3). Catalysed by trimethylamine-N-oxide reductase (cytochrome c): torA (I6G90_20105); trimethylamine-N-oxide reductase (cytochrome c): torA (I6G90_17310).
- N-Succinyl-LL-2,6-diaminoheptanedioate <=> LL-2,6-Diaminoheptanedioate. N-Succinyl-LL-2,6-diaminoheptanedioate + H2O <=> Succinate + LL-2,6-Diaminoheptanedioate (R02734, EC 3.5.1.18). Catalysed by succinyl-diaminopimelate desuccinylase: dapE (I6G90_01735).
- LL-2,6-Diaminoheptanedioate <=> meso-2,6-Diaminoheptanedioate (R02735, EC 5.1.1.7). Catalysed by diaminopimelate epimerase: dapF (I6G90_14275).
- meso-2,6-Diaminoheptanedioate <=> L-Lysine. meso-2,6-Diaminoheptanedioate <=> L-Lysine + CO2 (R00451, EC 4.1.1.20). Catalysed by diaminopimelate decarboxylase: lysA (I6G90_14280).
- D-Fructose <=> D-Fructose 1-phosphate. Protein N(pi)-phospho-L-histidine + D-Fructose <=> Protein histidine + D-Fructose 1-phosphate (R03232, EC 2.7.1.202). Catalysed by fructose PTS system EIIA component: I6G90_11860; fructose PTS system EIIB component: I6G90_09670; fructose PTS system EIIBC or EIIC component: fruA (I6G90_04585), I6G90_11865.
- 3-Hydroxy-3-(4-methylpent-3-en-1-yl)glutaryl-CoA <=> 7-Methyl-3-oxo-6-octenoyl-CoA. 3-Hydroxy-3-(4-methylpent-3-en-1-yl)glutaryl-CoA <=> 7-Methyl-3-oxo-6-octenoyl-CoA + Acetate (R08090, EC 4.1.3.4). Catalysed by hydroxymethylglutaryl-CoA lyase: I6G90_06355.
- 7-Methyl-3-oxo-6-octenoyl-CoA <=> 5-Methylhex-4-enoyl-CoA + Acetyl-CoA. 7-Methyl-3-oxo-6-octenoyl-CoA + CoA <=> 5-Methylhex-4-enoyl-CoA + Acetyl-CoA (R08091, EC 2.3.1.16). Catalysed by acetyl-CoA acyltransferase: fadI, fadA.
- (2E)-5-Methylhexa-2,4-dienoyl-CoA <=> 3-Hydroxy-5-methylhex-4-enoyl-CoA. (2E)-5-Methylhexa-2,4-dienoyl-CoA + H2O <=> 3-Hydroxy-5-methylhex-4-enoyl-CoA (R08093, EC 4.2.1.17). Catalysed by 3-hydroxyacyl-CoA dehydrogenase / enoyl-CoA hydratase / 3-hydroxybutyryl-CoA epimerase: fadJ; 3-hydroxyacyl-CoA dehydrogenase / enoyl-CoA hydratase / 3-hydroxybutyryl-CoA epimerase / enoyl-CoA isomerase: fadB.
- 3-Hydroxy-5-methylhex-4-enoyl-CoA <=> 5-Methyl-3-oxo-4-hexenoyl-CoA. 3-Hydroxy-5-methylhex-4-enoyl-CoA + NAD+ <=> 5-Methyl-3-oxo-4-hexenoyl-CoA + NADH + H+ (R08094, EC 1.1.1.35). Catalysed by 3-hydroxyacyl-CoA dehydrogenase / enoyl-CoA hydratase / 3-hydroxybutyryl-CoA epimerase: fadJ; 3-hydroxyacyl-CoA dehydrogenase / enoyl-CoA hydratase / 3-hydroxybutyryl-CoA epimerase / enoyl-CoA isomerase: fadB.
- 5-Methyl-3-oxo-4-hexenoyl-CoA <=> 3-Methylcrotonyl-CoA. 5-Methyl-3-oxo-4-hexenoyl-CoA + CoA <=> 3-Methylcrotonyl-CoA + Acetyl-CoA (R08095, EC 2.3.1.16). Catalysed by acetyl-CoA acyltransferase: fadI, fadA.
- O-Phospho-L-serine <=> 3-Phosphonooxypyruvate. O-Phospho-L-serine + 2-Oxoglutarate <=> 3-Phosphonooxypyruvate + L-Glutamate (R04173, EC 2.6.1.52). Catalysed by phosphoserine aminotransferase: serC (I6G90_06865).
- 2,3,4,5-Tetrahydrodipicolinate <=> (2S,4S)-4-Hydroxy-2,3,4,5-tetrahydrodipicolinate. 2,3,4,5-Tetrahydrodipicolinate + NAD+ + H2O <=> (2S,4S)-4-Hydroxy-2,3,4,5-tetrahydrodipicolinate + NADH + H+ (R04198, EC 1.17.1.8). Catalysed by 4-hydroxy-tetrahydrodipicolinate reductase: dapB (I6G90_08175).
- 2,3,4,5-Tetrahydrodipicolinate <=> (2S,4S)-4-Hydroxy-2,3,4,5-tetrahydrodipicolinate. 2,3,4,5-Tetrahydrodipicolinate + NADP+ + H2O <=> (2S,4S)-4-Hydroxy-2,3,4,5-tetrahydrodipicolinate + NADPH + H+ (R04199, EC 1.17.1.8). Catalysed by 4-hydroxy-tetrahydrodipicolinate reductase: dapB.
- 2,3,4,5-Tetrahydrodipicolinate <=> N-Succinyl-2-L-amino-6-oxoheptanedioate. Succinyl-CoA + 2,3,4,5-Tetrahydrodipicolinate + H2O <=> CoA + N-Succinyl-2-L-amino-6-oxoheptanedioate (R04365, EC 2.3.1.117). Catalysed by 2,3,4,5-tetrahydropyridine-2,6-dicarboxylate N-succinyltransferase: dapD (I6G90_20965).
- N-Succinyl-LL-2,6-diaminoheptanedioate <=> N-Succinyl-2-L-amino-6-oxoheptanedioate. N-Succinyl-LL-2,6-diaminoheptanedioate + 2-Oxoglutarate <=> N-Succinyl-2-L-amino-6-oxoheptanedioate + L-Glutamate (R04475, EC 2.6.1.17). Catalysed by acetylornithine/N-succinyldiaminopimelate aminotransferase: I6G90_10580.
- trans-3-Chloro-2-propene-1-ol <=> trans-3-Chloroallyl aldehyde. trans-3-Chloro-2-propene-1-ol + NAD+ <=> trans-3-Chloroallyl aldehyde + NADH + H+ (R05233, EC 1.1.1.1). Catalysed by S-(hydroxymethyl)glutathione dehydrogenase / alcohol dehydrogenase: I6G90_16720; acetaldehyde dehydrogenase / alcohol dehydrogenase: adhE; alcohol dehydrogenase: yiaY.
- cis-3-Chloro-2-propene-1-ol <=> cis-3-Chloroallyl aldehyde. cis-3-Chloro-2-propene-1-ol + NAD+ <=> cis-3-Chloroallyl aldehyde + NADH + H+ (R05234, EC 1.1.1.1). Catalysed by S-(hydroxymethyl)glutathione dehydrogenase / alcohol dehydrogenase: I6G90_16720; acetaldehyde dehydrogenase / alcohol dehydrogenase: adhE; alcohol dehydrogenase: yiaY.
- Benzoylacetyl-CoA <=> Benzoyl-CoA. Benzoylacetyl-CoA + CoA <=> Benzoyl-CoA + Acetyl-CoA (R05506, EC 2.3.1.16). Catalysed by acetyl-CoA acyltransferase: fadI, fadA.
- D-Mannonate <=> 2-Dehydro-3-deoxy-D-gluconate. D-Mannonate <=> 2-Dehydro-3-deoxy-D-gluconate + H2O (R05606, EC 4.2.1.8). Catalysed by mannonate dehydratase: uxuA (I6G90_01010).
- 1-Hydroxymethylnaphthalene <=> 1-Naphthaldehyde. 1-Hydroxymethylnaphthalene + NAD+ <=> 1-Naphthaldehyde + NADH + H+ (R06917, EC 1.1.1.1). Catalysed by S-(hydroxymethyl)glutathione dehydrogenase / alcohol dehydrogenase: I6G90_16720; acetaldehyde dehydrogenase / alcohol dehydrogenase: adhE; alcohol dehydrogenase: yiaY.
- (2-Naphthyl)methanol <=> 2-Naphthaldehyde. (2-Naphthyl)methanol + NAD+ <=> 2-Naphthaldehyde + NADH + H+ (R06927, EC 1.1.1.1). Catalysed by S-(hydroxymethyl)glutathione dehydrogenase / alcohol dehydrogenase: I6G90_16720; acetaldehyde dehydrogenase / alcohol dehydrogenase: adhE; alcohol dehydrogenase: yiaY.
- 2-Phenylacetamide <=> Phenylacetic acid. 2-Phenylacetamide + H2O <=> Phenylacetic acid + Ammonia (R02540, EC 3.5.1.4). Catalysed by amidase: I6G90_12025.
- Benzamide <=> Benzoate. Benzamide + H2O <=> Benzoate + Ammonia (R05590, EC 3.5.1.4). Catalysed by amidase: I6G90_12025.
- Trinitrotoluene <=> 4-Hydroxylamino-2,6-dinitrotoluene. Trinitrotoluene + 2 NADPH + 2 H+ <=> 4-Hydroxylamino-2,6-dinitrotoluene + 2 NADP+ + H2O (R08014, EC 1.-.-.-). Catalysed by N-ethylmaleimide reductase: I6G90_07360, I6G90_12045.
- 2,4-Diamino-6-nitrotoluene <=> 2,4-Diamino-6-hydroxylaminotoluene (R08034, EC 1.12.99.6). Catalysed by hydrogenase large subunit: hybC (I6G90_05975); hydrogenase small subunit: hybO (I6G90_05990).
- Trinitrotoluene <=> 4-Hydroxylamino-2,6-dinitrotoluene. Trinitrotoluene + 2 NADH + 2 H+ <=> 4-Hydroxylamino-2,6-dinitrotoluene + 2 NAD+ + H2O (R08017, EC 1.-.-.-). Catalysed by N-ethylmaleimide reductase: I6G90_07360, I6G90_12045.
- Trinitrotoluene <=> 2-Hydroxylamino-4,6-dinitrotoluene. Trinitrotoluene + 2 NADH + 2 H+ <=> 2-Hydroxylamino-4,6-dinitrotoluene + 2 NAD+ + H2O (R08042, EC 1.-.-.-). Catalysed by N-ethylmaleimide reductase: I6G90_07360, I6G90_12045.
- 3,24-Dioxocholest-4-en-26-oyl-CoA <=> 3-Oxochol-4-en-24-oyl-CoA. 3,24-Dioxocholest-4-en-26-oyl-CoA + CoA <=> 3-Oxochol-4-en-24-oyl-CoA + Propanoyl-CoA (R13467, EC 2.3.1.16). Catalysed by acetyl-CoA acyltransferase: fadI, fadA.
- 3,22-Dioxochol-4-en-24-oyl-CoA <=> 3-Oxopregnene-20-carboxyl-CoA. 3,22-Dioxochol-4-en-24-oyl-CoA + CoA <=> 3-Oxopregnene-20-carboxyl-CoA + Acetyl-CoA (R13471, EC 2.3.1.16). Catalysed by acetyl-CoA acyltransferase: fadI, fadA.
- 3-[(3aS,4S,5R,7aS)-5-Hydroxy-7a-methyl-1-oxooctahydro-1H-inden-4-yl]-3-oxopropanoyl-CoA <=> (3aS,4S,5R,7aS)-5-Hydroxy-7a-methyl-1-oxooctahydro-1H-indene-4-carboxyl-CoA + Acetyl-CoA. 3-[(3aS,4S,5R,7aS)-5-Hydroxy-7a-methyl-1-oxooctahydro-1H-inden-4-yl]-3-oxopropanoyl-CoA + CoA <=> (3aS,4S,5R,7aS)-5-Hydroxy-7a-methyl-1-oxooctahydro-1H-indene-4-carboxyl-CoA + Acetyl-CoA (R13479, EC 2.3.1.16). Catalysed by acetyl-CoA acyltransferase: fadI, fadA.
- 9-Carboxy-6-methyl-3,7-dioxononanoyl-CoA <=> 7-Carboxy-4-methyl-5-oxoheptanoyl-CoA. 9-Carboxy-6-methyl-3,7-dioxononanoyl-CoA + CoA <=> 7-Carboxy-4-methyl-5-oxoheptanoyl-CoA + Acetyl-CoA (R13483, EC 2.3.1.16). Catalysed by acetyl-CoA acyltransferase: fadI, fadA.

Other genes on the map
- kduI (I6G90_05805): 5-dehydro-4-deoxy-D-glucuronate isomerase [K01815; EC 5.3.1.17]
- I6G90_17315: NapC/NirT family cytochrome c [K03532]
- torC (I6G90_20110): pentaheme c-type cytochrome TorC [K03532]
- torD (I6G90_20100): molecular chaperone TorD [K03533]
- fdx (I6G90_03200): ISC system 2Fe-2S type ferredoxin [K04755]

This pathway is Microbial metabolism in diverse environments - Aeromonas allosaccharophila.
KEGG pathway aall01120

Modules complete in this genome
- Pentose phosphate pathway, non-oxidative phase, fructose-6P => ribose-5P (M00007)
- Assimilatory sulfate reduction, sulfate => H2S (M00176)
- Dissimilatory nitrate reduction, nitrate => ammonia (M00530)
- Phosphate acetyltransferase-acetate kinase pathway, acetyl-CoA => acetate (M00579)
- CAM (Crassulacean acid metabolism), dark (M00168)
- Methylcitrate cycle (M00982)
- Sulfur reduction, sulfur => sulfide (M00986)
